# Cardiolipin Biosynthesis CL(20:4(5Z,8Z,11Z,14Z)/16:1(9Z)/20:4(5Z,8Z,11Z,14Z)/20:5(5Z,8Z,11Z,14Z,17Z)) (SMP0316508)

Organism: Mus musculus
Category: Metabolite Pathway / Metabolic

## Reactions among these elements
1. Dihydroxyacetone phosphate + NADH => Glycerol 3-phosphate + NAD; enzyme: Glycerol-3-phosphate dehydrogenase [NAD(+)], cytoplasmic (Gpd1)
2. Arachidonyl-CoA + Glycerol 3-phosphate => Coenzyme A + LysoPA(20:4(5Z,8Z,11Z,14Z)/0:0); enzyme: Glycerol-3-phosphate acyltransferase (Gpam)
3. LysoPA(20:4(5Z,8Z,11Z,14Z)/0:0) + Palmitoleyl-CoA => PA(20:4(5Z,8Z,11Z,14Z)/16:1(9Z)) + Coenzyme A; enzyme: 1-Acyl-sn-glycerol-3-phosphate acyltransferase epsilon (Agpat5)
4. Cytidine triphosphate + PA(20:4(5Z,8Z,11Z,14Z)/16:1(9Z)) => Pyrophosphate + CDP-DG(20:4(5Z,8Z,11Z,14Z)/16:1(9Z)); enzyme: Phosphatidate cytidylyltransferase 2 (Cds2)
5. CDP-DG(20:4(5Z,8Z,11Z,14Z)/16:1(9Z)) + Glycerol 3-phosphate => PGP(20:4(5Z,8Z,11Z,14Z)/16:1(9Z)) + Cytidine monophosphate; enzyme: CDP-diacylglycerol--glycerol-3-phosphate 3-phosphatidyltransferase, mitochondrial (Pgs1)

## Proteins
Glycerol-3-phosphate dehydrogenase [NAD(+)], cytoplasmic (Gpd1, P13707); Glycerol-3-phosphate dehydrogenase [NAD(+)], cytoplasmic (Gpd1, Q5DTS5); 1-Acyl-sn-glycerol-3-phosphate acyltransferase epsilon (Agpat5, Q9D1E8); 1-acyl-sn-glycerol-3-phosphate acyltransferase epsilon (Agpat5, Q8CGN6); Phosphatidate cytidylyltransferase 2 (Cds2, Q99L43); Phosphatidate cytidylyltransferase 2 (Cds2, Q6NSU1); CDP-diacylglycerol--glycerol-3-phosphate 3-phosphatidyltransferase, mitochondrial (Pgs1, Q8BHF7); CDP-diacylglycerol--glycerol-3-phosphate 3-phosphatidyltransferase, mitochondrial (Pgs1, Q8R4R7); Phosphatidylglycerophosphatase and protein-tyrosine phosphatase 1 (Ptpmt1, Q66GT5); Phosphatidylglycerophosphatase and protein-tyrosine phosphatase 1 (Ptpmt1, Q9D622); Glycerol-3-phosphate acyltransferase; Cardiolipin synthase

## Genes in the diagram
Gpam, Crls1

## Metabolites
Arachidonyl-CoA; CDP-DG(20:4(5Z,8Z,11Z,14Z)/16:1(9Z)); CDP-DG(20:4(5Z,8Z,11Z,14Z)/20:5(5Z,8Z,11Z,14Z,17Z)); Coenzyme A; Cytidine monophosphate; Cytidine triphosphate; Dihydroxyacetone phosphate; Glycerol 3-phosphate; Hydrogen Ion; LysoPA(20:4(5Z,8Z,11Z,14Z)/0:0); NAD; NADH; PA(20:4(5Z,8Z,11Z,14Z)/16:1(9Z)); Palmitoleyl-CoA; PG(16:0/16:0); PGP(20:4(5Z,8Z,11Z,14Z)/16:1(9Z)); Phosphate; Pyrophosphate; Water

## Description
Cardiolipin (CL) is an important component of the inner mitochondrial membrane where it constitutes about 20% of the total lipid composition. It is essential for the optimal function of numerous enzymes that are involved in mitochondrial energy metabolism (Wikipedia). Cardiolipin biosynthesis occurs mainly in the mitochondria, but there also exists an alternative synthesis route for CDP-diacylglycerol that takes place in the endoplasmic reticulum. This second route may supplement this pathway. All membrane-localized enzymes are coloured dark green in the image. First, dihydroxyacetone phosphate (or glycerone phosphate) from glycolysis is used by the cytosolic enzyme glycerol-3-phosphate dehydrogenase [NAD(+)] to synthesize sn-glycerol 3-phosphate. Second, the mitochondrial outer membrane enzyme glycerol-3-phosphate acyltransferase esterifies an acyl-group to the sn-1 position of sn-glycerol 3-phosphate to form 1-acyl-sn-glycerol 3-phosphate (lysophosphatidic acid or LPA). Third, the enzyme 1-acyl-sn-glycerol-3-phosphate acyltransferase converts LPA into phosphatidic acid (PA or 1,2-diacyl-sn-glycerol 3-phosphate) by esterifying an acyl-group to the sn-2 position of the glycerol backbone. PA is then transferred to the inner mitochondrial membrane to continue cardiolipin synthesis. Fourth, magnesium-dependent phosphatidate cytidylyltransferase catalyzes the conversion of PA into CDP-diacylglycerol. Fifth, CDP-diacylglycerol--glycerol-3-phosphate 3-phosphatidyltransferase synthesizes phosphatidylglycerophosphate (PGP). Sixth, phosphatidylglycerophosphatase and protein-tyrosine phosphatase dephosphorylates PGP to form phosphatidylglycerol (PG). Last, cardiolipin synthase catalyzes the synthesis of cardiolipin by transferring a phosphatidyl group from a second CDP-diacylglycerol to PG. It requires a divalent metal cation cofactor.

## References
PMID 3027100, PMID 3755721, PMID 3015943, PMID 1721057, PMID 16682971, PMID 16141072